One subsystem of AGORA2 Escherichia coli DEC6A, a genome-scale metabolic model of Escherichia coli DEC6A, version 2.01: 12 reactions and 17 genes.

1. ATP:2-deoxy-5-hydroxymethylcytidine-5-diphosphate phosphotransferase
   2-Deoxy-5-hydroxymethylcytidine-5-diphosphate + ATP ⇌ 2-Deoxy-5-hydroxymethylcytidine-5-triphosphate + ADP  (cytosol)
   Genes: WP_000963837.1

2. Cytosine Deaminase, EC 3.5.4.1
   cytosine + H2O + H+ → Ammonium + uracil  (cytosol)
   Genes: ECDEC6A_RS22230 or WP_001301240.1

3. Pyrimidine-Nucleoside Phosphorylase (Uracil), EC 2.4.2.2, 2.4.2.3
   phosphate + Uridine ⇌ alpha-D-Ribose 1-phosphate + uracil  (cytosol)
   Genes: ECDEC6A_RS04395 or WP_000045177.1

4. Cytidine Deaminase, EC 3.5.4.5
   Cytidine + H2O + H+ → Ammonium + Uridine  (cytosol)
   Genes: (WP_000553555.1 or ECDEC6A_RS12865) or ECDEC6A_RS21330

5. dCTP aminohydrolase (dUMP-forming)
   dCTP + 2 H2O → dUMP + Ammonium + Diphosphate  (cytosol)
   Genes: ECDEC6A_RS12865 or WP_000553555.1

6. 5-Nucleotidase (dUMP), EC 3.1.3.5, 3.1.3.89
   dUMP + H2O → Deoxyuridine + phosphate  (cytosol)
   Genes: ECDEC6A_RS10095

7. Deoxycytidine Deaminase, EC 3.5.4.5
   Deoxycytidine + H2O + H+ → Deoxyuridine + Ammonium  (cytosol)
   Genes: (WP_000553555.1 or ECDEC6A_RS12865) or ECDEC6A_RS21330

8. Dihydropyrimidinase (5, 6-Dihydrouracil), EC 3.5.2.2
   5,6-dihydrouracil + H2O → N-carbamoyl-beta-alaninate + H+  (cytosol)
   Genes: ECDEC6A_RS02800

9. Dihydropyrimidinase (Dihydrothymine), EC 3.5.2.2
   5,6-dihydrothymine + H2O → 3-Ureidoisobutyrate + H+  (cytosol)
   Genes: ECDEC6A_RS02800

10. DUTP Diphosphatase, EC 3.6.1.-, 3.6.1.23, 3.6.1.9
   dUTP + H2O → dUMP + H+ + Diphosphate  (cytosol)
   Genes: (WP_000976070.1 or ECDEC6A_RS05325) or (ECDEC6A_RS08160 or WP_001295291.1 or WP_001281927.1)

11. 5-Methylcytosine aminohydrolase, EC 3.5.4.1
   5-Methylcytosine + H2O + H+ → Ammonium + Thymine  (cytosol)
   Genes: ECDEC6A_RS22230 or WP_001301240.1

12. Thymidine Phosphorylase, EC 2.4.2.2, 2.4.2.4
   phosphate + Thymidine ⇌ 2-Deoxy-D-ribose 1-phosphate + Thymine  (cytosol)
   Genes: ECDEC6A_RS01800 or WP_000477818.1

Subsystem: Pyrimidine catabolism